Path2Models BMID000000142030: Biosynthesis of siderophore group nonribosomal peptides
Organism: Prochlorococcus marinus (strain MIT 9515)
1 reaction and 1 gene.
The model assigns no subsystems; reactions are grouped by the KEGG pathway of their KEGG reaction, so a group may be only a fragment of its pathway. Arrows are two-way because the pipeline did not curate directions.

1. chorismate hydroxymutase, EC 5.4.4.2, 5.4.99.6
   chorismate(2-) <-> isochorismate(2-)  (intracellular)
   Genes: P9515_RS01005 [P9515_02061]